# Carbon metabolism - Pediococcus siamensis
KEGG pathway psis01200
Organism: Pediococcus siamensis (Prokaryotes > Bacteria > Bacilli > Pediococcus)
Derived from the reference map by orthology, which does not show that the pathway is active here.
Only part of this genome's gene assignments is listed here.
Class: Pathway map

[Glycolysis (Embden-Meyerhof pathway), glucose => pyruvate (module M00001, complete in this genome)]
Step 1: alpha-D-Glucose => alpha-D-Glucose 6-phosphate. Reaction R01786 or R02189 or R09085.
Step 2: alpha-D-Glucose 6-phosphate <=> D-Fructose 6-phosphate. Reaction R13199.
Step 3: D-Fructose 6-phosphate => D-Fructose 1,6-bisphosphate. ATP + D-Fructose 6-phosphate <=> ADP + D-Fructose 1,6-bisphosphate (R00756, EC 2.7.1.11). Catalysed by 6-phosphofructokinase 1: pfkA (ACLJJ6_04610).
Step 4: D-Fructose 1,6-bisphosphate <=> Glycerone phosphate + D-Glyceraldehyde 3-phosphate. Reaction R01068.
Step 5: Glycerone phosphate <=> D-Glyceraldehyde 3-phosphate. D-Glyceraldehyde 3-phosphate <=> Glycerone phosphate (R01015, EC 5.3.1.1). Catalysed by triosephosphate isomerase (TIM): tpiA (ACLJJ6_07225).
Step 6: D-Glyceraldehyde 3-phosphate <=> 3-Phospho-D-glyceroyl phosphate. D-Glyceraldehyde 3-phosphate + Orthophosphate + NAD+ <=> 3-Phospho-D-glyceroyl phosphate + NADH + H+ (R01061, EC 1.2.1.12). Catalysed by glyceraldehyde 3-phosphate dehydrogenase (phosphorylating): gap (ACLJJ6_02100), gap (ACLJJ6_07235).
Step 7: 3-Phospho-D-glyceroyl phosphate <=> 3-Phospho-D-glycerate. Reaction R01512.
Step 8: 3-Phospho-D-glycerate <=> 2-Phospho-D-glycerate. 2-Phospho-D-glycerate <=> 3-Phospho-D-glycerate (R01518, EC 5.4.2.11). Catalysed by 2,3-bisphosphoglycerate-dependent phosphoglycerate mutase: ACLJJ6_00210.
Step 9: 2-Phospho-D-glycerate <=> Phosphoenolpyruvate. 2-Phospho-D-glycerate <=> Phosphoenolpyruvate + H2O (R00658, EC 4.2.1.11). Catalysed by enolase 1/2/3: eno (ACLJJ6_07220).
Step 10: Phosphoenolpyruvate => Pyruvate. ATP + Pyruvate <=> ADP + Phosphoenolpyruvate (R00200, EC 2.7.1.40). Catalysed by pyruvate kinase: pyk (ACLJJ6_04615).

[Pentose phosphate pathway, oxidative phase, glucose-6P => ribulose-5P (module M00006, partly present)]
Step 1: beta-D-Glucose 6-phosphate => D-Glucono-1,5-lactone 6-phosphate. beta-D-Glucose 6-phosphate + NADP+ <=> D-Glucono-1,5-lactone 6-phosphate + NADPH + H+ (R02736, EC 1.1.1.363, 1.1.1.49). Catalysed by glucose-6-phosphate 1-dehydrogenase: zwf (ACLJJ6_03310). Alternatively: beta-D-Glucose 6-phosphate + NAD+ <=> D-Glucono-1,5-lactone 6-phosphate + NADH + H+ (R10907, EC 1.1.1.363). Catalysed by glucose-6-phosphate 1-dehydrogenase: zwf.
Step 2: D-Glucono-1,5-lactone 6-phosphate => 6-Phospho-D-gluconate. Reaction R02035.
Step 3: 6-Phospho-D-gluconate => D-Ribulose 5-phosphate. 6-Phospho-D-gluconate + NADP+ <=> D-Ribulose 5-phosphate + CO2 + NADPH + H+ (R01528, EC 1.1.1.44). Catalysed by 6-phosphogluconate dehydrogenase: gndA (ACLJJ6_05725). Alternatively: 6-Phospho-D-gluconate + NAD+ <=> D-Ribulose 5-phosphate + CO2 + NADH + H+ (R10221, EC 1.1.1.343). Catalysed by 6-phosphogluconate dehydrogenase: gndA.

[Further reactions]
  D-Ribose 5-phosphate <=> D-Ribulose 5-phosphate (R01056, EC 5.3.1.6). Catalysed by ribose 5-phosphate isomerase A: rpiA (ACLJJ6_07670).
  Glycine => L-Serine. 5,10-Methylenetetrahydrofolate + Glycine + H2O <=> Tetrahydrofolate + L-Serine (R00945, EC 2.1.2.1). Catalysed by glycine hydroxymethyltransferase: glyA (ACLJJ6_02985).
  Acetyl phosphate <=> Acetyl-CoA. Acetyl-CoA + Orthophosphate <=> CoA + Acetyl phosphate (R00230, EC 2.3.1.8). Catalysed by phosphate acetyltransferase: pta (ACLJJ6_01525).
  D-Ribose 5-phosphate <=> 5-Phospho-alpha-D-ribose 1-diphosphate. ATP + D-Ribose 5-phosphate <=> AMP + 5-Phospho-alpha-D-ribose 1-diphosphate (R01049, EC 2.7.6.1). Catalysed by ribose-phosphate pyrophosphokinase: ACLJJ6_03835.

[Modules complete in this genome]
  Glycolysis, core module involving three-carbon compounds (M00002)
  PRPP biosynthesis, ribose-5P => PRPP (M00005)
  Glycolysis (Embden-Meyerhof pathway), glucose => pyruvate (M00001)
  Phosphate acetyltransferase-acetate kinase pathway, acetyl-CoA => acetate (M00579)
